Biosynthesis of cofactors - Hydrogenophaga crocea (part 1 of 2)
KEGG pathway hcz01240
Organism: Hydrogenophaga crocea (Prokaryotes > Bacteria > Betaproteobacteria > Hydrogenophaga)
Projected from a reference pathway through KEGG orthologs, so not all of it need apply to this organism.
Class: Pathway map

Riboflavin biosynthesis, plants and bacteria, GTP => riboflavin/FMN/FAD (module M00125, complete in this genome):
1) GTP => 2,5-Diamino-6-(5-phospho-D-ribosylamino)pyrimidin-4(3H)-one. GTP + 4 H2O <=> Formate + 2,5-Diamino-6-(5-phospho-D-ribosylamino)pyrimidin-4(3H)-one + 2 Orthophosphate (R00425, EC 3.5.4.25). Catalysed by 3,4-dihydroxy 2-butanone 4-phosphate synthase / GTP cyclohydrolase II: ribB (G9Q37_04360).
2) 2,5-Diamino-6-(5-phospho-D-ribosylamino)pyrimidin-4(3H)-one => 5-Amino-6-(5'-phosphoribosylamino)uracil. 2,5-Diamino-6-(5-phospho-D-ribosylamino)pyrimidin-4(3H)-one + H2O <=> 5-Amino-6-(5'-phosphoribosylamino)uracil + Ammonia (R03459, EC 3.5.4.26). Catalysed by diaminohydroxyphosphoribosylaminopyrimidine deaminase / 5-amino-6-(5-phosphoribosylamino)uracil reductase: ribD (G9Q37_04400).
3) 5-Amino-6-(5'-phosphoribosylamino)uracil => 5-Amino-6-(5'-phospho-D-ribitylamino)uracil. 5-Amino-6-(5'-phospho-D-ribitylamino)uracil + NADP+ <=> 5-Amino-6-(5'-phosphoribosylamino)uracil + NADPH + H+ (R03458, EC 1.1.1.193). Catalysed by diaminohydroxyphosphoribosylaminopyrimidine deaminase / 5-amino-6-(5-phosphoribosylamino)uracil reductase: ribD.
4) 5-Amino-6-(5'-phospho-D-ribitylamino)uracil => 5-Amino-6-(1-D-ribitylamino)uracil. 5-Amino-6-(5'-phospho-D-ribitylamino)uracil + H2O <=> 5-Amino-6-(1-D-ribitylamino)uracil + Orthophosphate (R07280, EC 3.1.3.104). Catalysed by FMN hydrolase / 5-amino-6-(5-phospho-D-ribitylamino)uracil phosphatase: G9Q37_04610.
5) New starting compound: D-Ribulose 5-phosphate => L-3,4-Dihydroxybutan-2-one 4-phosphate. D-Ribulose 5-phosphate <=> L-3,4-Dihydroxybutan-2-one 4-phosphate + Formate (R07281, EC 4.1.99.12). Catalysed by 3,4-dihydroxy 2-butanone 4-phosphate synthase / GTP cyclohydrolase II: ribB.
6) 5-Amino-6-(1-D-ribitylamino)uracil + L-3,4-Dihydroxybutan-2-one 4-phosphate => 6,7-Dimethyl-8-(D-ribityl)lumazine. 5-Amino-6-(1-D-ribitylamino)uracil + L-3,4-Dihydroxybutan-2-one 4-phosphate <=> 6,7-Dimethyl-8-(D-ribityl)lumazine + 2 H2O + Orthophosphate (R04457, EC 2.5.1.78). Catalysed by 6,7-dimethyl-8-ribityllumazine synthase: G9Q37_04355, G9Q37_21270.
7) 6,7-Dimethyl-8-(D-ribityl)lumazine => Riboflavin. 2 6,7-Dimethyl-8-(D-ribityl)lumazine <=> Riboflavin + 5-Amino-6-(1-D-ribitylamino)uracil (R00066, EC 2.5.1.9). Catalysed by riboflavin synthase: G9Q37_04365.
8) Riboflavin => FMN. ATP + Riboflavin <=> ADP + FMN (R00549, EC 2.7.1.26). Catalysed by riboflavin kinase / FMN adenylyltransferase: G9Q37_11765.
9) FMN => FAD. ATP + FMN <=> Diphosphate + FAD (R00161, EC 2.7.7.2). Catalysed by riboflavin kinase / FMN adenylyltransferase: G9Q37_11765.

Tetrahydrofolate biosynthesis, GTP => THF (module M00126, complete in this genome):
1) GTP => Formamidopyrimidine nucleoside triphosphate. GTP + H2O <=> Formamidopyrimidine nucleoside triphosphate (R00428, EC 3.5.4.16). Catalysed by GTP cyclohydrolase IA: G9Q37_21250.
2) Formamidopyrimidine nucleoside triphosphate => 2,5-Diaminopyrimidine nucleoside triphosphate. Formamidopyrimidine nucleoside triphosphate + H2O <=> 2,5-Diaminopyrimidine nucleoside triphosphate + Formate (R05046, EC 3.5.4.16). Catalysed by GTP cyclohydrolase IA: G9Q37_21250.
3) 2,5-Diaminopyrimidine nucleoside triphosphate <=> 2,5-Diamino-6-(5'-triphosphoryl-3',4'-trihydroxy-2'-oxopentyl)-amino-4-oxopyrimidine (R05048, EC 3.5.4.16). Catalysed by GTP cyclohydrolase IA: G9Q37_21250.
4) 2,5-Diamino-6-(5'-triphosphoryl-3',4'-trihydroxy-2'-oxopentyl)-amino-4-oxopyrimidine => 7,8-Dihydroneopterin 3'-triphosphate. 7,8-Dihydroneopterin 3'-triphosphate + H2O <=> 2,5-Diamino-6-(5'-triphosphoryl-3',4'-trihydroxy-2'-oxopentyl)-amino-4-oxopyrimidine (R04639, EC 3.5.4.16). Catalysed by GTP cyclohydrolase IA: G9Q37_21250.
5) 7,8-Dihydroneopterin 3'-triphosphate => Dihydroneopterin phosphate. 7,8-Dihydroneopterin 3'-triphosphate + H2O <=> Dihydroneopterin phosphate + Diphosphate (R04638, EC 3.6.1.67). Catalysed by dihydroneopterin triphosphate diphosphatase: nudB (G9Q37_21220).
6) Dihydroneopterin phosphate => 7,8-Dihydroneopterin. Reaction R04621. No gene is listed for this step.
7) 7,8-Dihydroneopterin => 6-(Hydroxymethyl)-7,8-dihydropterin. 7,8-Dihydroneopterin <=> Glycolaldehyde + 6-(Hydroxymethyl)-7,8-dihydropterin (R03504, EC 4.1.2.25). Catalysed by 7,8-dihydroneopterin aldolase/epimerase/oxygenase: G9Q37_19525.
8) 6-(Hydroxymethyl)-7,8-dihydropterin => 6-Hydroxymethyl-7,8-dihydropterin diphosphate. ATP + 6-(Hydroxymethyl)-7,8-dihydropterin <=> AMP + 6-Hydroxymethyl-7,8-dihydropterin diphosphate (R03503, EC 2.7.6.3). Catalysed by 2-amino-4-hydroxy-6-hydroxymethyldihydropteridine diphosphokinase: folK (G9Q37_02390).
9) From the product of step 7: 6-(Hydroxymethyl)-7,8-dihydropterin => Dihydropteroate. 6-(Hydroxymethyl)-7,8-dihydropterin + 4-Aminobenzoate <=> Dihydropteroate + H2O (R03066, EC 2.5.1.15). Catalysed by dihydropteroate synthase: folP (G9Q37_08010).
10) From the product of step 8: 6-Hydroxymethyl-7,8-dihydropterin diphosphate => Dihydropteroate. 6-Hydroxymethyl-7,8-dihydropterin diphosphate + 4-Aminobenzoate <=> Diphosphate + Dihydropteroate (R03067, EC 2.5.1.15). Catalysed by dihydropteroate synthase: folP.
11) Dihydropteroate => Dihydrofolate. ATP + Dihydropteroate + L-Glutamate <=> ADP + Orthophosphate + Dihydrofolate (R02237, EC 6.3.2.12, 6.3.2.17). Catalysed by dihydrofolate synthase / folylpolyglutamate synthase: folC (G9Q37_01745).
12) Dihydrofolate <=> Tetrahydrofolate. Tetrahydrofolate + NAD+ <=> Dihydrofolate + NADH + H+ (R00936, EC 1.5.1.3). Catalysed by dihydrofolate reductase: G9Q37_04000. Alternatively: Tetrahydrofolate + NADP+ <=> Dihydrofolate + NADPH + H+ (R00939, EC 1.5.1.3). Catalysed by dihydrofolate reductase: G9Q37_04000.

Pyrimidine ribonucleotide biosynthesis, UMP => UDP/UTP,CDP/CTP (module M00052, complete in this genome):
1) UMP <=> UDP. ATP + UMP <=> ADP + UDP (R00158, EC 2.7.4.22). Catalysed by uridylate kinase: G9Q37_08855.
2) UDP <=> UTP. ATP + UDP <=> ADP + UTP (R00156, EC 2.7.4.6). Catalysed by nucleoside-diphosphate kinase: ndk (G9Q37_08645).
3) UTP => CTP. ATP + UTP + Ammonia <=> ADP + Orthophosphate + CTP (R00571, EC 6.3.4.2). Catalysed by CTP synthase: G9Q37_10040. Alternatively: ATP + UTP + L-Glutamine + H2O <=> ADP + Orthophosphate + CTP + L-Glutamate (R00573, EC 6.3.4.2). Catalysed by CTP synthase: G9Q37_10040.
4) CTP <=> CDP. ATP + CDP <=> ADP + CTP (R00570, EC 2.7.4.6). Catalysed by nucleoside-diphosphate kinase: ndk.

NAD biosynthesis, aspartate => quinolinate => NAD (module M00115, complete in this genome):
1) L-Aspartate => Iminoaspartate. L-Aspartate + Oxygen <=> Iminoaspartate + Hydrogen peroxide (R00481, EC 1.4.3.16). Catalysed by L-aspartate oxidase: nadB (G9Q37_21390).
2) Iminoaspartate => Quinolinate. Quinolinate + 2 H2O + Orthophosphate <=> Iminoaspartate + Glycerone phosphate (R04292, EC 2.5.1.72). Catalysed by quinolinate synthase: nadA (G9Q37_21340).
3) Quinolinate => Nicotinate D-ribonucleotide. Nicotinate D-ribonucleotide + Diphosphate + CO2 <=> Quinolinate + 5-Phospho-alpha-D-ribose 1-diphosphate (R03348, EC 2.4.2.19). Catalysed by nicotinate-nucleotide pyrophosphorylase (carboxylating): nadC (G9Q37_21335).
4) Nicotinate D-ribonucleotide => Deamino-NAD+. ATP + Nicotinate D-ribonucleotide <=> Diphosphate + Deamino-NAD+ (R03005, EC 2.7.7.18). Catalysed by nicotinate-nucleotide adenylyltransferase: nadD (G9Q37_06535).
5) Deamino-NAD+ => NAD+. ATP + Deamino-NAD+ + L-Glutamine + H2O <=> AMP + Diphosphate + NAD+ + L-Glutamate (R00257, EC 6.3.5.1). Catalysed by NAD+ synthase (glutamine-hydrolysing): G9Q37_08415.

Coenzyme A biosynthesis, pantothenate => CoA (module M00120, complete in this genome):
1) Pantothenate => D-4'-Phosphopantothenate. ATP + Pantothenate <=> ADP + D-4'-Phosphopantothenate (R03018, EC 2.7.1.33). Catalysed by type III pantothenate kinase: G9Q37_13205.
2) D-4'-Phosphopantothenate => (R)-4'-Phosphopantothenoyl-L-cysteine. CTP + D-4'-Phosphopantothenate + L-Cysteine <=> CMP + Diphosphate + (R)-4'-Phosphopantothenoyl-L-cysteine (R04231, EC 6.3.2.5). Catalysed by phosphopantothenoylcysteine decarboxylase / phosphopantothenate---cysteine ligase: coaBC (G9Q37_10035).
3) (R)-4'-Phosphopantothenoyl-L-cysteine => Pantetheine 4'-phosphate. (R)-4'-Phosphopantothenoyl-L-cysteine <=> Pantetheine 4'-phosphate + CO2 (R03269, EC 4.1.1.36). Catalysed by phosphopantothenoylcysteine decarboxylase / phosphopantothenate---cysteine ligase: coaBC.
4) Pantetheine 4'-phosphate => Dephospho-CoA. ATP + Pantetheine 4'-phosphate <=> Diphosphate + Dephospho-CoA (R03035, EC 2.7.7.3). Catalysed by pantetheine-phosphate adenylyltransferase: coaD (G9Q37_11410).
5) Dephospho-CoA => CoA. ATP + Dephospho-CoA <=> ADP + CoA (R00130, EC 2.7.1.24). Catalysed by dephospho-CoA kinase: G9Q37_21035.

Biotin biosynthesis, pimeloyl-ACP/CoA => biotin (module M00123, complete in this genome):
1) Pimeloyl-[acyl-carrier protein] => 8-Amino-7-oxononanoate. Pimeloyl-[acyl-carrier protein] + L-Alanine <=> 8-Amino-7-oxononanoate + Acyl-carrier protein + CO2 (R10124, EC 2.3.1.47). Catalysed by 8-amino-7-oxononanoate synthase: G9Q37_13645.
2) New starting compound: Pimeloyl-CoA => 8-Amino-7-oxononanoate. Pimeloyl-CoA + L-Alanine <=> 8-Amino-7-oxononanoate + CoA + CO2 (R03210, EC 2.3.1.47). Catalysed by 8-amino-7-oxononanoate synthase: G9Q37_13645.
3) 8-Amino-7-oxononanoate => 7,8-Diaminononanoate. S-Adenosyl-L-methionine + 8-Amino-7-oxononanoate <=> S-Adenosyl-4-methylthio-2-oxobutanoate + 7,8-Diaminononanoate (R03231, EC 2.6.1.62). Catalysed by adenosylmethionine---8-amino-7-oxononanoate aminotransferase: G9Q37_13640.
4) 7,8-Diaminononanoate => Dethiobiotin. ATP + 7,8-Diaminononanoate + CO2 <=> ADP + Orthophosphate + Dethiobiotin (R03182, EC 6.3.3.3). Catalysed by dethiobiotin synthetase: bioD (G9Q37_13650).
5) Dethiobiotin => Biotin. Dethiobiotin + Sulfur donor + 2 S-Adenosyl-L-methionine + 2 e- + 2 H+ <=> Biotin + 2 L-Methionine + 2 5'-Deoxyadenosine (R01078, EC 2.8.1.6). Catalysed by biotin synthase: bioB (G9Q37_09190).

Molybdenum cofactor biosynthesis, GTP => molybdenum cofactor (module M00880, complete in this genome):
1) GTP => (8S)-3',8-Cyclo-7,8-dihydroguanosine 5'-triphosphate. GTP + S-Adenosyl-L-methionine + Reduced acceptor <=> (8S)-3',8-Cyclo-7,8-dihydroguanosine 5'-triphosphate + 5'-Deoxyadenosine + L-Methionine + Acceptor (R09394, EC 4.1.99.22). Catalysed by GTP 3',8-cyclase: moaA (G9Q37_07805).
2) (8S)-3',8-Cyclo-7,8-dihydroguanosine 5'-triphosphate => Precursor Z. (8S)-3',8-Cyclo-7,8-dihydroguanosine 5'-triphosphate + H2O <=> Precursor Z + Diphosphate (R11372, EC 4.6.1.17). Catalysed by cyclic pyranopterin monophosphate synthase: moaC (G9Q37_16835).
3) Precursor Z => Molybdopterin. Precursor Z + 2 Thiocarboxy-[sulfur-carrier protein] <=> Molybdopterin + 2 Sulfur-carrier protein (R09395, EC 2.8.1.12). Catalysed by molybdopterin synthase catalytic subunit: G9Q37_09325.
4) Molybdopterin => Adenylated molybdopterin. ATP + Molybdopterin <=> Diphosphate + Adenylated molybdopterin (R09726, EC 2.7.7.75). Catalysed by molybdopterin adenylyltransferase: mog (G9Q37_03015).
5) Adenylated molybdopterin => Molybdoenzyme molybdenum cofactor. Adenylated molybdopterin + Molybdate <=> Molybdoenzyme molybdenum cofactor + AMP + H2O (R09735, EC 2.10.1.1). Catalysed by molybdopterin molybdotransferase: G9Q37_07815, G9Q37_09335.

Adenine ribonucleotide biosynthesis, IMP => ADP,ATP (module M00049, complete in this genome):
1) IMP => N6-(1,2-Dicarboxyethyl)-AMP. GTP + IMP + L-Aspartate <=> GDP + Orthophosphate + N6-(1,2-Dicarboxyethyl)-AMP (R01135, EC 6.3.4.4). Catalysed by adenylosuccinate synthase: G9Q37_08570.
2) N6-(1,2-Dicarboxyethyl)-AMP => AMP. N6-(1,2-Dicarboxyethyl)-AMP <=> Fumarate + AMP (R01083, EC 4.3.2.2). Catalysed by adenylosuccinate lyase: purB (G9Q37_16805).
3) AMP => ADP. ATP + AMP <=> 2 ADP (R00127, EC 2.7.4.3). Catalysed by adenylate kinase: adk (G9Q37_06315).
4) ADP => ATP. ATP + NDP <=> ADP + Nucleoside triphosphate (R00331, EC 2.7.4.6). Catalysed by nucleoside-diphosphate kinase: ndk.

Lipoic acid biosynthesis, plants and bacteria, octanoyl-ACP => dihydrolipoyl-E2/H (module M00881, complete in this genome):
1) Octanoyl-[acp] => [Lipoyl-carrier protein E2]-N6-octanoyl-L-lysine. Octanoyl-[acp] + Lipoyl-carrier protein E2 <=> [Lipoyl-carrier protein E2]-N6-octanoyl-L-lysine + Acyl-carrier protein (R12427, EC 2.3.1.181). Catalysed by lipoyl(octanoyl) transferase: lipB (G9Q37_15990).
2) [Lipoyl-carrier protein E2]-N6-octanoyl-L-lysine => Enzyme N6-(dihydrolipoyl)lysine. [Lipoyl-carrier protein E2]-N6-octanoyl-L-lysine + [Fe-S] cluster scaffold protein carrying a [4Fe-4S]2+ cluster + 2 S-Adenosyl-L-methionine + 2 Reduced [2Fe-2S] ferredoxin + 8 H+ <=> Enzyme N6-(dihydrolipoyl)lysine + [Fe-S] cluster scaffold protein + 2 Hydrogen sulfide + 4 Fe2+ + 2 L-Methionine + 2 5'-Deoxyadenosine + 2 Oxidized [2Fe-2S] ferredoxin (R12423, EC 2.8.1.8). Catalysed by lipoyl synthase: lipA (G9Q37_15995).
3) From the substrate of step 1: Octanoyl-[acp] => [Glycine cleavage system H]-N6-octanoyl-L-lysine. Octanoyl-[acp] + Glycine cleavage system H <=> [Glycine cleavage system H]-N6-octanoyl-L-lysine + Acyl-carrier protein (R12428, EC 2.3.1.181). Catalysed by lipoyl(octanoyl) transferase: lipB.
4) [Glycine cleavage system H]-N6-octanoyl-L-lysine => Dihydrolipoylprotein. [Glycine cleavage system H]-N6-octanoyl-L-lysine + [Fe-S] cluster scaffold protein carrying a [4Fe-4S]2+ cluster + 2 S-Adenosyl-L-methionine + 2 Reduced [2Fe-2S] ferredoxin + 8 H+ <=> Dihydrolipoylprotein + [Fe-S] cluster scaffold protein + 2 Hydrogen sulfide + 4 Fe2+ + 2 L-Methionine + 2 5'-Deoxyadenosine + 2 Oxidized [2Fe-2S] ferredoxin (R12424, EC 2.8.1.8). Catalysed by lipoyl synthase: lipA.

Glutathione biosynthesis, glutamate => glutathione (module M00118, complete in this genome):
1) L-Glutamate => gamma-L-Glutamyl-L-cysteine. ATP + L-Glutamate + L-Cysteine <=> ADP + Orthophosphate + gamma-L-Glutamyl-L-cysteine (R00894, EC 6.3.2.2). Catalysed by glutamate---cysteine ligase: G9Q37_02725, gshA (G9Q37_16260).
2) gamma-L-Glutamyl-L-cysteine => Glutathione. ATP + gamma-L-Glutamyl-L-cysteine + Glycine <=> ADP + Orthophosphate + Glutathione (R00497, EC 6.3.2.3). Catalysed by glutathione synthase: gshB (G9Q37_16245).

Heme biosynthesis, plants and bacteria, glutamate => heme (module M00121, partly present):
1) L-Glutamate => L-Glutamyl-tRNA(Glu). tRNA(Glu) + L-Glutamate + ATP <=> L-Glutamyl-tRNA(Glu) + Diphosphate + AMP (R05578, EC 6.1.1.17). Catalysed by glutamyl-tRNA synthetase: G9Q37_01770.
2) L-Glutamyl-tRNA(Glu) => (S)-4-Amino-5-oxopentanoate. L-Glutamyl-tRNA(Glu) + NADPH + H+ <=> (S)-4-Amino-5-oxopentanoate + tRNA(Glu) + NADP+ (R04109, EC 1.2.1.70). Catalysed by glutamyl-tRNA reductase: G9Q37_21125.
3) (S)-4-Amino-5-oxopentanoate => 5-Aminolevulinate. 5-Aminolevulinate <=> (S)-4-Amino-5-oxopentanoate (R02272, EC 5.4.3.8). Catalysed by glutamate-1-semialdehyde 2,1-aminomutase: G9Q37_10715, hemL (G9Q37_12290), G9Q37_17455.
4) 5-Aminolevulinate => Porphobilinogen. 2 5-Aminolevulinate <=> Porphobilinogen + 2 H2O (R00036, EC 4.2.1.24). Catalysed by porphobilinogen synthase: hemB (G9Q37_18570).
5) Porphobilinogen => Hydroxymethylbilane. 4 Porphobilinogen + H2O <=> Hydroxymethylbilane + 4 Ammonia (R00084, EC 2.5.1.61). Catalysed by hydroxymethylbilane synthase: hemC (G9Q37_01160).
6) Hydroxymethylbilane => Uroporphyrinogen III. Reaction R03165. No gene is listed for this step.
7) Uroporphyrinogen III => Coproporphyrinogen III. Uroporphyrinogen III <=> Coproporphyrinogen III + 4 CO2 (R03197, EC 4.1.1.37). Catalysed by uroporphyrinogen decarboxylase: G9Q37_18925.
8) Coproporphyrinogen III => Protoporphyrinogen IX. Coproporphyrinogen III + Oxygen <=> Protoporphyrinogen IX + 2 CO2 + 2 H2O (R03220, EC 1.3.3.3). Catalysed by coproporphyrinogen III oxidase: hemF (G9Q37_06530). Alternatively: Coproporphyrinogen III + 2 S-Adenosyl-L-methionine <=> Protoporphyrinogen IX + 2 CO2 + 2 L-Methionine + 2 5'-Deoxyadenosine (R06895, EC 1.3.98.3). Catalysed by oxygen-independent coproporphyrinogen III oxidase: hemN (G9Q37_05650).
9) Protoporphyrinogen IX => Protoporphyrin. Protoporphyrinogen IX + 3 Acceptor <=> Protoporphyrin + 3 Reduced acceptor (R12605, EC 1.3.99.-). Catalysed by protoporphyrinogen IX oxidase: G9Q37_16170.
10) Protoporphyrin => Heme. Protoporphyrin + Fe2+ <=> Heme + 2 H+ (R00310, EC 4.98.1.1). Catalysed by protoporphyrin/coproporphyrin ferrochelatase: G9Q37_04605.

Cobalamin biosynthesis, cobyrinate a,c-diamide => cobalamin (module M00122, partly present):
1) Cob(II)yrinate a,c diamide => Adenosyl cobyrinate a,c diamide. 2 ATP + 2 Cob(II)yrinate a,c diamide + [Reduced NADPH---hemoprotein reductase] <=> 2 Triphosphate + 2 Adenosyl cobyrinate a,c diamide + [Oxidized NADPH---hemoprotein reductase] (R12184, EC 2.5.1.17). Catalysed by cob(I)alamin adenosyltransferase: G9Q37_17615; cob(I)alamin adenosyltransferase: cobO (G9Q37_09210).
2) Adenosyl cobyrinate a,c diamide => Adenosyl cobyrinate hexaamide. Adenosyl cobyrinate a,c diamide + 4 L-Glutamine + 4 ATP + 4 H2O <=> Adenosyl cobyrinate hexaamide + 4 L-Glutamate + 4 Orthophosphate + 4 ADP (R05225, EC 6.3.5.10). Catalysed by adenosylcobyric acid synthase: G9Q37_09185.
3) Adenosyl cobyrinate hexaamide => Adenosyl cobinamide. ATP + Adenosyl cobyrinate hexaamide + (R)-1-Aminopropan-2-ol <=> ADP + Orthophosphate + Adenosyl cobinamide (R07302, EC 6.3.1.10). Catalysed by adenosylcobinamide-phosphate synthase: cobD (G9Q37_09200), G9Q37_10995.
4) Adenosyl cobinamide => Adenosyl cobinamide phosphate. Adenosyl cobinamide + ATP <=> Adenosyl cobinamide phosphate + ADP (R05221, EC 2.7.1.156). Catalysed by adenosylcobinamide kinase / adenosylcobinamide-phosphate guanylyltransferase: cobU (G9Q37_09230). Alternatively: Adenosyl cobinamide + GTP <=> Adenosyl cobinamide phosphate + GDP (R06558, EC 2.7.1.156). Catalysed by adenosylcobinamide kinase / adenosylcobinamide-phosphate guanylyltransferase: cobU.
Alternative to steps 3-4: Adenosyl cobyrinate hexaamide => Adenosyl cobinamide phosphate. Adenosyl cobyrinate hexaamide + D-1-Aminopropan-2-ol O-phosphate + ATP <=> Adenosyl cobinamide phosphate + ADP + Orthophosphate (R06529, EC 6.3.1.10). Catalysed by adenosylcobinamide-phosphate synthase: cobD, G9Q37_10995.
5) Adenosyl cobinamide phosphate => Adenosine-GDP-cobinamide. Adenosyl cobinamide phosphate + GTP <=> Adenosine-GDP-cobinamide + Diphosphate (R05222, EC 2.7.7.62). Catalysed by adenosylcobinamide kinase / adenosylcobinamide-phosphate guanylyltransferase: cobU.
6) New starting compound: Dimethylbenzimidazole => N1-(5-Phospho-alpha-D-ribosyl)-5,6-dimethylbenzimidazole. Nicotinate D-ribonucleotide + Dimethylbenzimidazole <=> Nicotinate + N1-(5-Phospho-alpha-D-ribosyl)-5,6-dimethylbenzimidazole + H+ (R04148, EC 2.4.2.21). Catalysed by nicotinate-nucleotide--dimethylbenzimidazole phosphoribosyltransferase: cobT (G9Q37_09180), G9Q37_20605.
7) N1-(5-Phospho-alpha-D-ribosyl)-5,6-dimethylbenzimidazole => alpha-Ribazole. Reaction R04594. No gene is listed for this step.
8) Adenosine-GDP-cobinamide + alpha-Ribazole => Cobamide coenzyme. Cobamide coenzyme + GMP <=> Adenosine-GDP-cobinamide + alpha-Ribazole (R05223, EC 2.7.8.26). Catalysed by adenosylcobinamide-GDP ribazoletransferase: G9Q37_09175.

Pimeloyl-ACP biosynthesis, BioC-BioH pathway, malonyl-ACP => pimeloyl-ACP (module M00572, partly present):
1) Malonyl-[acyl-carrier protein] => Malonyl-[acp] methyl ester. Reaction R09543. No gene is listed for this step.
2) Malonyl-[acp] methyl ester => 3-Ketoglutaryl-[acp] methyl ester. Malonyl-[acp] methyl ester + Malonyl-[acyl-carrier protein] <=> 3-Ketoglutaryl-[acp] methyl ester + CO2 + Acyl-carrier protein (R10115, EC 2.3.1.179, 2.3.1.41). Catalysed by 3-oxoacyl-[acyl-carrier-protein] synthase I: G9Q37_09830; 3-oxoacyl-[acyl-carrier-protein] synthase II: fabF (G9Q37_02060).
3) 3-Ketoglutaryl-[acp] methyl ester => 3-Hydroxyglutaryl-[acp] methyl ester. 3-Ketoglutaryl-[acp] methyl ester + NADPH + H+ <=> 3-Hydroxyglutaryl-[acp] methyl ester + NADP+ (R10116, EC 1.1.1.100). Catalysed by 3-oxoacyl-[acyl-carrier protein] reductase: G9Q37_01705, fabG (G9Q37_02050), fabG (G9Q37_06930), G9Q37_08505, G9Q37_08985, fabG (G9Q37_09815), G9Q37_10845.
4) 3-Hydroxyglutaryl-[acp] methyl ester => Enoylglutaryl-[acp] methyl ester. 3-Hydroxyglutaryl-[acp] methyl ester <=> Enoylglutaryl-[acp] methyl ester + H2O (R10117, EC 4.2.1.59). Catalysed by 3-hydroxyacyl-[acyl-carrier-protein] dehydratase: fabZ (G9Q37_08810).
